Riboflavin metabolism in Prevotella nanceiensis DSM 19126 JCM 15639
Subsystem of EMBL GEMs Prevotella nanceiensis DSM 19126 JCM 15639, a genome-scale metabolic model of Prevotella nanceiensis DSM 19126 JCM 15639. It holds 3 reactions and 3 genes.
The model file names no subsystems; reactions are grouped by the subsystem or pathway that their identifiers have in BiGG, VMH, KEGG or MetaCyc, so a group may be only a fragment of its pathway.

reaction | equation | compartment | EC | gene rule | PMID
ACP1 FMN | FMN + H2O => Phosphate + Riboflavin | cytosol | 3.1.3.2 | surE | -
GTP cyclohydrolase II | GTP + 3 H2O => Formate + 2 H+ + Diphosphate + 2 5 Diamino 6 hydroxy 4 5 phosphoribosylamino pyrimidine | cytosol | - | A3GM_RS0108105 | -
Diaminohydroxyphosphoribosylaminopyrimidine deaminase | H+ + H2O + 2 5 Diamino 6 hydroxy 4 5 phosphoribosylamino pyrimidine => 5-Amino-6-(5'-phosphoribosylamino)uracil + Ammonium | cytosol | - | ribD | -